Glycolysis / Gluconeogenesis in Methylobacterium populi (strain ATCC BAA-705 / NCIMB 13946 / BJ001)
Subsystem of Path2Models BMID000000140864, a genome-scale metabolic model of Methylobacterium populi (strain ATCC BAA-705 / NCIMB 13946 / BJ001). It holds 42 reactions and 66 genes.
The model assigns no subsystems; reactions are grouped by the KEGG pathway of their KEGG reaction, so a group may be only a fragment of its pathway. Arrows are two-way because the pipeline did not curate directions.

- D-fructofuranose 1,6-bisphosphate(4-) ⇌ D-glyceraldehyde 3-phosphate + glycerone phosphate in the intracellular. D-fructose-1,6-bisphosphate D-glyceraldehyde-3-phosphate-lyase (glycerone-phosphate-forming) (EC 4.1.2.13), encoded by fba or MetaCyc_GHMI_2372_MONOMER. KEGG R01068, R01070.
- H(+) + NADH(2-) + 3-phosphonato-D-glyceroyl phosphate(4-) ⇌ D-glyceraldehyde 3-phosphate + NAD(+) + phosphate in the intracellular. D-glyceraldehyde-3-phosphate:NAD+ oxidoreductase (phosphorylating) (EC 1.2.1.12, 1.2.1.13, 1.2.1.59), encoded by gap or MetaCyc_GHMI_2369_MONOMER. KEGG R01061.
- glycerone phosphate ⇌ D-glyceraldehyde 3-phosphate in the intracellular. D-glyceraldehyde-3-phosphate aldose-ketose-isomerase (EC 5.3.1.1), encoded by tpiA or MetaCyc_GHMI_5277_MONOMER. KEGG R01015.
- H(+) + 3-phosphonato-D-glyceroyl phosphate(4-) + NADPH ⇌ NADP(+) + D-glyceraldehyde 3-phosphate + phosphate in the intracellular. D-glyceraldehyde-3-phosphate:NADP+ oxidoreductase (phosphorylating) (EC 1.2.1.13, 1.2.1.59), encoded by gap. KEGG R01063.
- 2 H(+) + 3-phospho-D-glycerate + 2 reduced ferredoxin ⇌ 2 oxidized ferredoxin + H2O + D-glyceraldehyde 3-phosphate in the intracellular. D-glyceraldehyde-3-phosphate:ferredoxin oxidoreductase (EC 1.2.7.5, 1.2.7.6), no gene assigned. KEGG R07159.
- H(+) + CO(2) + reduced ferredoxin + acetyl-CoA(4-) ⇌ CoA + oxidized ferredoxin + pyruvate in the intracellular. pyruvate:ferredoxin 2-oxidoreductase (CoA-acetylating) (EC 1.2.7.-, 1.2.7.1), encoded by lpdA or pdhA or MPOP_RS14500 or MPOP_RS14510 or lpdA or MPOP_RS22540. KEGG R01196.
- H(+) + H(+) + pyruvate + Thiamine diphosphate ⇌ CO(2) + 2-Hydroxyethyl-ThPP in the intracellular. pyruvate:thiamin diphosphate acetaldehydetransferase (decarboxylating) (EC 1.2.4.1, 2.2.1.6, 4.1.1.1), encoded by pdhA or MPOP_RS14500 or MPOP_RS26715 or ilvN or lpdA or MPOP_RS14510 or lpdA or MPOP_RS22540 or MetaCyc_GHMI_1719_MONOMER or MetaCyc_GHMI_2964_MONOMER or MetaCyc_GHMI_2963_MONOMER. KEGG R00014.
- H(+) + [Dihydrolipoyllysine-residue acetyltransferase] S-acetyldihydrolipoyllysine + Thiamine diphosphate ⇌ 2-Hydroxyethyl-ThPP + Enzyme N6-(lipoyl)lysine in the intracellular. R03270 (EC 1.2.4.1), encoded by pdhA or MPOP_RS14500 or lpdA or MPOP_RS14510 or lpdA or MPOP_RS22540. KEGG R03270.
- H(+) + NADH(2-) + Enzyme N6-(lipoyl)lysine ⇌ dihydrolipoylprotein + NAD(+) in the intracellular. enzyme N6-(dihydrolipoyl)lysine:NAD+ oxidoreductase (EC 1.8.1.4), encoded by lpdA or lpdA or MPOP_RS22540 or odhB or MPOP_RS07930 or pdhA or MPOP_RS14500 or MPOP_RS14510. KEGG R07618.
- dihydrolipoylprotein + acetyl-CoA(4-) ⇌ CoA + [Dihydrolipoyllysine-residue acetyltransferase] S-acetyldihydrolipoyllysine in the intracellular. acetyl-CoA:enzyme N6-(dihydrolipoyl)lysine S-acetyltransferase (EC 2.3.1.12), encoded by MPOP_RS14510 or lpdA or pdhA or MPOP_RS14500 or lpdA or MPOP_RS22540. KEGG R02569.
- H2O + acetaldehyde + NAD(+) ⇌ 2 H(+) + NADH(2-) + acetate in the intracellular. Acetaldehyde:NAD+ oxidoreductase (EC 1.17.1.4, 1.2.1.18, 1.2.1.19, 1.2.1.21, 1.2.1.22, 1.2.1.24, 1.2.1.28, 1.2.1.3, 1.2.1.31, 1.2.1.32, 1.2.1.36, 1.2.1.39, 1.2.1.41, 1.2.1.46, 1.2.1.47, 1.2.1.48, 1.2.1.5, 1.2.1.69, 1.2.1.8, 1.5.1.12), encoded by MPOP_RS06255 or adh or MetaCyc_GHMI_1279_MONOMER or MetaCyc_GHMI_1285_MONOMER or MetaCyc_GHMI_3672_MONOMER or MetaCyc_GHMI_4788_MONOMER. KEGG R00710.
- diphosphate(3-) + AMP + acetyl-CoA(4-) ⇌ CoA + acetate + ATP in the intracellular. Acetate:CoA ligase (AMP-forming) (EC 6.2.1.1), encoded by acs or MPOP_RS24470 or MetaCyc_GHMI_2544_MONOMER. KEGG R00235.
- H2O + NADP(+) + acetaldehyde ⇌ 2 H(+) + acetate + NADPH in the intracellular. Acetaldehyde:NADP+ oxidoreductase (EC 1.2.1.3, 1.2.1.4, 1.2.1.5), encoded by MPOP_RS06255 or adh. KEGG R00711.
- CoA + acetate + ATP ⇌ acetyl-CoA(4-) + ADP + phosphate in the intracellular. Acetate:CoA ligase (ADP-forming) (EC 6.2.1.13), encoded by acs or MPOP_RS24470 or MetaCyc_GHMI_2544_MONOMER. KEGG R00229.
- H(+) + NADH(2-) + acetaldehyde ⇌ ethanol + NAD(+) in the intracellular. ethanol:NAD+ oxidoreductase (EC 1.1.1.1, 1.1.1.6, 1.1.1.71, 1.1.1.78), encoded by MPOP_RS22875 or MPOP_RS22890 or MPOP_RS24095 or MetaCyc_GHMI_4788_MONOMER. KEGG R00754.
- 2 H(+) + 2 a reduced cytochrome cL + acetaldehyde ⇌ ethanol + 2 Cytochrome cL in the intracellular. ethanol:cytochrome c oxidoreductase (EC 1.1.2.7), encoded by MPOP_RS22875 or MPOP_RS22890 or MPOP_RS24095. KEGG R09127.
- 2 H(+) + 2 ferrocytochrome c + acetaldehyde ⇌ 2 ferricytochrome c + ethanol in the intracellular. ethanol:cytochrome c oxidoreductase (EC 1.1.2.8), encoded by MPOP_RS24095 or MPOP_RS22875 or MPOP_RS22890. KEGG R05198.
- H(+) + NADPH + acetaldehyde ⇌ ethanol + NADP(+) in the intracellular. Ethanol:NADP+ oxidoreductase (EC 1.1.1.1, 1.1.1.184, 1.1.1.191, 1.1.1.2, 1.1.1.21, 1.1.1.215, 1.1.1.263, 1.1.1.265, 1.1.1.283, 1.1.1.71, 1.1.1.72, 1.1.1.79, 1.1.1.91), encoded by MPOP_RS22875 or MPOP_RS22890 or MPOP_RS24095. KEGG R00746.
- H(+) + NADH(2-) + pyruvate ⇌ (S)-lactate + NAD(+) in the intracellular. (S)-Lactate:NAD+ oxidoreductase (EC 1.1.1.27), encoded by MetaCyc_GHMI_1629_MONOMER. KEGG R00703.
- CO(2) + ADP + phosphoenolpyruvate ⇌ ATP + oxaloacetate in the intracellular. ATP:oxaloacetate carboxy-lyase (transphosphorylating;phosphoenolpyruvate-forming) (EC 4.1.1.49), encoded by MPOP_RS07975 or MPOP_RS08770 or MPOP_RS24970 or MetaCyc_GHMI_5115_MONOMER or MetaCyc_GHMI_1635_MONOMER. KEGG R00341.
- H(+) + oxaloacetate + GTP ⇌ CO(2) + GDP(2-) + phosphoenolpyruvate in the intracellular. GTP:oxaloacetate carboxy-lyase (adding GTP;phosphoenolpyruvate-forming) (EC 4.1.1.32), encoded by MPOP_RS07975 or MPOP_RS08770 or MPOP_RS24970 or MetaCyc_GHMI_5115_MONOMER. KEGG R00431.
- H(+) + CO(2) + phosphoenolpyruvate + IDP ⇌ ITP(3-) + oxaloacetate in the intracellular. ITP:oxaloacetate carboxy-lyase (adding ITP; phosphoenolpyruvate-forming) (EC 4.1.1.32, 4.1.1.49), encoded by MPOP_RS07975 or MPOP_RS08770 or MPOP_RS24970. KEGG R00726.
- pyruvate + ATP ⇌ H(+) + ADP + phosphoenolpyruvate in the intracellular. ATP:pyruvate 2-O-phosphotransferase (EC 2.7.1.40), encoded by pyk or pyk or ndk or MetaCyc_GHMI_2918_MONOMER or MetaCyc_GHMI_4725_MONOMER. KEGG R00200.
- H2O + phosphoenolpyruvate ⇌ 2-phospho-D-glycerate in the intracellular. 2-phospho-D-glycerate hydro-lyase (phosphoenolpyruvate-forming) (EC 4.2.1.11), encoded by eno or MetaCyc_GHMI_2961_MONOMER. KEGG R00658.
- 3-phospho-D-glycerate ⇌ 2-phospho-D-glycerate in the intracellular. 2-Phospho-D-glycerate 2,3-phosphomutase (EC 5.4.2.1, 5.4.2.4), encoded by MPOP_RS12145 or MPOP_RS23760 or MetaCyc_GHMI_1290_MONOMER or MetaCyc_GHMI_1437_MONOMER or MetaCyc_GHMI_2484_MONOMER or MetaCyc_GHMI_4873_MONOMER. KEGG R01518.
- H2O + D-fructofuranose 1,6-bisphosphate(4-) ⇌ beta-D-fructofuranose 6-phosphate(2-) + phosphate in the intracellular. D-Fructose-1,6-bisphosphate 1-phosphohydrolase (EC 3.1.3.11), encoded by MPOP_RS04595 or glpX or MetaCyc_GHMI_939_MONOMER or MetaCyc_GHMI_1965_MONOMER. KEGG R00762, R04780.
- beta-D-fructofuranose 6-phosphate(2-) ⇌ alpha-D-glucose 6-phosphate(2-) in the intracellular. alpha-D-Glucose 6-phosphate ketol-isomerase (EC 5.3.1.9), encoded by MPOP_RS24825. KEGG R02740.
- alpha-D-glucose 6-phosphate(2-) ⇌ alpha-D-glucose 1-phosphate(2-) in the intracellular. alpha-D-Glucose 1-phosphate 1,6-phosphomutase (EC 5.4.2.10, 5.4.2.2, 5.4.2.5, 5.4.2.6, 5.4.2.8), encoded by MPOP_RS14995 or MPOP_RS22765 or MetaCyc_GHMI_3064_MONOMER or MetaCyc_GHMI_3608_MONOMER or MetaCyc_GHMI_4671_MONOMER. KEGG R00959.
- alpha-D-glucose 6-phosphate(2-) ⇌ beta-D-glucose 6-phosphate(2-) in the intracellular. alpha-D-Glucose 6-phosphate ketol-isomerase (EC 5.1.3.15, 5.3.1.9), encoded by MPOP_RS24825. KEGG R02739.
- beta-D-fructofuranose 6-phosphate(2-) ⇌ beta-D-glucose 6-phosphate(2-) in the intracellular. D-glucose-6-phosphate aldose-ketose-isomerase (EC 5.3.1.9), encoded by MPOP_RS24825 or MetaCyc_GHMI_5086_MONOMER. KEGG R00771, R03321.
- H(+) + beta-D-glucose 6-phosphate(2-) + ADP ⇌ beta-D-glucose + ATP in the intracellular. ATP:beta-D-glucose 6-phosphotransferase (EC 2.7.1.1, 2.7.1.2), encoded by MPOP_RS24280 or MetaCyc_GHMI_4976_MONOMER. KEGG R01600.
- beta-D-glucose ⇌ alpha-D-glucose in the intracellular. D-glucose 1-epimerase (EC 5.1.3.3), encoded by MPOP_RS14915 or MetaCyc_GHMI_2703_MONOMER or MetaCyc_GHMI_3047_MONOMER. KEGG R01602.
- H(+) + alpha-D-glucose 6-phosphate(2-) + ADP ⇌ ATP + alpha-D-glucose in the intracellular. ATP:alpha-D-glucose 6-phosphotransferase (EC 2.7.1.1, 2.7.1.2), encoded by MPOP_RS24280. KEGG R01786.
- H2O + alpha-D-glucose 6-phosphate(2-) ⇌ phosphate + alpha-D-glucose in the intracellular. alpha-D-Glucose 6-phosphate phosphohydrolase (EC 3.1.3.9), encoded by MPOP_RS24280. KEGG R01788.
- an oligophosphate + alpha-D-glucose ⇌ an oligophosphate + alpha-D-glucose 6-phosphate(2-) in the intracellular. Polyphosphate:D-glucose 6-phosphotransferase (EC 2.7.1.63), encoded by MPOP_RS24280. KEGG R02189.
- beta-D-glucose + an oligophosphate ⇌ an oligophosphate + beta-D-glucose 6-phosphate(2-) in the intracellular. Polyphosphate:D-glucose 6-phosphotransferase (EC 2.7.1.63), encoded by MPOP_RS24280. KEGG R02187.
- H(+) + AMP + beta-D-glucose 6-phosphate(2-) ⇌ beta-D-glucose + ADP in the intracellular. ADP:D-glucose 6-phosphotransferase (EC 2.7.1.147), encoded by MPOP_RS24280. KEGG R09086.
- H(+) + AMP + alpha-D-glucose 6-phosphate(2-) ⇌ ADP + alpha-D-glucose in the intracellular. ADP:D-glucose 6-phosphotransferase (EC 2.7.1.147), encoded by MPOP_RS24280. KEGG R09085.
- H(+) + D-fructofuranose 1,6-bisphosphate(4-) + ADP ⇌ ATP + beta-D-fructofuranose 6-phosphate(2-) in the intracellular. ATP:D-fructose-6-phosphate 1-phosphotransferase (EC 2.7.1.11), encoded by MPOP_RS04595 or glpX. KEGG R00756, R04779.
- H(+) + AMP + D-fructofuranose 1,6-bisphosphate(4-) ⇌ ADP + beta-D-fructofuranose 6-phosphate(2-) in the intracellular. ADP:D-fructose-6-phosphate 1-phosphotransferase (EC 2.7.1.146), encoded by MPOP_RS04595 or glpX. KEGG R05805, R09084.
- H(+) + 2,3-bisphosphonato-D-glycerate(5-) ⇌ 3-phosphonato-D-glyceroyl phosphate(4-) in the intracellular. 3-phospho-D-glycerate 1,2-phosphomutase (EC 5.4.2.1, 5.4.2.4), encoded by MetaCyc_GHMI_2484_MONOMER. KEGG R01662.
- 3-phosphonato-D-glyceroyl phosphate(4-) + ADP ⇌ 3-phospho-D-glycerate + ATP in the intracellular. ATP:3-phospho-D-glycerate 1-phosphotransferase (EC 2.7.2.3), encoded by MPOP_RS11600 or MetaCyc_GHMI_2371_MONOMER. KEGG R01512.